Arginine and proline metabolism in Brachyspira murdochii (strain ATCC 51284 / DSM 12563 / 56-150)
Subsystem of Path2Models BMID000000140436, a genome-scale metabolic model of Brachyspira murdochii (strain ATCC 51284 / DSM 12563 / 56-150). It holds 45 reactions and 57 genes.
The model assigns no subsystems; reactions are grouped by the KEGG pathway of their KEGG reaction, so a group may be only a fragment of its pathway. Arrows are two-way because the pipeline did not curate directions.

reaction | equation | compartment | EC | gene rule | PMID
L-Glutamate:ammonia ligase (ADP-forming) | H(+) + L-glutamine zwitterion + ADP + phosphate ⇌ NH4(+) + ATP + L-glutamate | intracellular | 6.3.1.2 | Bmur_0085 or MetaCyc_GHIV_88_MONOMER | -
L-Glutamate:NADP+ oxidoreductase (deaminating) | H2O + NADP(+) + L-glutamate ⇌ H(+) + NH4(+) + 2-oxoglutarate + NADPH | intracellular | 1.4.1.13, 1.4.1.2, 1.4.1.3, 1.4.1.4 | Bmur_2782 or Bmur_0519 or Bmur_0820 or Bmur_2610 or MetaCyc_GHIV_833_MONOMER | -
N2-Acetyl-L-ornithine:2-oxoglutarate aminotransferase | 2-oxoglutarate + N(2)-acetyl-L-ornithine zwitterion ⇌ 2-acetamido-5-oxopentanoate + L-glutamate | intracellular | 2.6.1.11 | Bmur_0540 or MetaCyc_GHIV_548_MONOMER | -
N-acetyl-L-glutamate-5-semialdehyde:NADP+ 5-oxidoreductase (phosphrylating) | H(+) + N-acetyl-L-gamma-glutamyl phosphate(3-) + NADPH ⇌ 2-acetamido-5-oxopentanoate + NADP(+) + phosphate | intracellular | 1.2.1.38 | Bmur_0537 or MetaCyc_GHIV_545_MONOMER | -
L-Proline:NADP+ 5-oxidoreductase | 2 H(+) + (S)-1-pyrroline-5-carboxylate + NADPH ⇌ L-proline + NADP(+) | intracellular | 1.5.1.2 | Bmur_0459 or MetaCyc_GHIV_466_MONOMER | -
trans-4-Hydroxy-L-proline:NADP+ 5-oxidoreductase | H(+) + H(+) + NADPH + 1-pyrroline-3-hydroxy-5-carboxylate ⇌ NADP(+) + trans-4-hydroxy-L-proline zwitterion | intracellular | 1.5.1.12, 1.5.1.2 | Bmur_0459 | -
trans-4-Hydroxy-L-proline:NAD+ 5-oxidoreductase | H(+) + H(+) + NADH(2-) + 1-pyrroline-3-hydroxy-5-carboxylate ⇌ NAD(+) + trans-4-hydroxy-L-proline zwitterion | intracellular | 1.5.1.12, 1.5.1.2 | Bmur_0459 | -
trans-4-Hydroxy-L-proline:(acceptor) oxidoreductase | H(+) + FADH2 + 1-pyrroline-3-hydroxy-5-carboxylate ⇌ trans-4-hydroxy-L-proline zwitterion + FAD | intracellular | 1.5.-.-, 1.5.1.12, 1.5.99.8 | Bmur_0459 | -
L-Proline:NAD+ 5-oxidoreductase | H(+) + H(+) + NADH(2-) + (S)-1-pyrroline-5-carboxylate ⇌ L-proline + NAD(+) | intracellular | 1.5.1.2, 1.5.99.8 | Bmur_0459 | -
4-aminobutanal:NAD+ 1-oxidoreductase | H2O + 4-ammoniobutanal + NAD(+) ⇌ 2 H(+) + NADH(2-) + 4-aminobutanoate | intracellular | 1.2.1.-, 1.2.1.19, 1.2.1.3 | Bmur_2688 | -
L-Arginine:4-aminobutanoate amidinotransferase | L-ornithinium(1+) + 4-guanidinobutanoic acid zwitterion ⇌ 4-aminobutanoate + L-argininium(1+) | intracellular | 2.1.4.1 | Bmur_0416 | -
4-Aminobutyraldehyde:NAD+ oxidoreductase | H2O + 4-ammoniobutanal + NADP(+) ⇌ 2 H(+) + 4-aminobutanoate + NADPH | intracellular | 1.2.1.3 | Bmur_2688 | -
4-Guanidinobutanoate amidinohydrolase | urea + 4-aminobutanoate ⇌ 4-guanidinobutanoic acid zwitterion + H2O | intracellular | 3.5.3.7 | Bmur_0416 | -
2-(Nomega-L-arginino)succinate arginine-lyase (fumarate-forming) | L-argininium(1+) + fumarate(2-) ⇌ (N(omega)-L-arginino)succinate(1-) | intracellular | 4.3.2.1 | Bmur_1050 or MetaCyc_GHIV_1066_MONOMER | -
L-Citrulline:L-aspartate ligase (AMP-forming) | H(+) + diphosphate(3-) + AMP + (N(omega)-L-arginino)succinate(1-) ⇌ L-citrulline zwitterion + ATP + L-aspartate(1-) | intracellular | 6.3.4.5 | Bmur_1049 or MetaCyc_GHIV_1065_MONOMER | -
Carbamoyl-phosphate:L-ornithine carbamoyltransferase | H(+) + L-citrulline zwitterion + phosphate ⇌ L-ornithinium(1+) + carbamoyl phosphate(2-) | intracellular | 2.1.3.3 | Bmur_1048 or MetaCyc_GHIV_1064_MONOMER | -
L-Arginine:glycine amidinotransferase | L-ornithinium(1+) + guanidinoacetic acid zwitterion ⇌ glycine + L-argininium(1+) | intracellular | 2.1.4.1 | Bmur_0416 or MetaCyc_GHIV_423_MONOMER | -
L-Arginine amidinohydrolase | H2O + L-argininium(1+) ⇌ L-ornithinium(1+) + urea | intracellular | 3.5.3.1 | Bmur_1242 or MetaCyc_GHIV_1260_MONOMER | -
N2-Acetyl-L-ornithine amidohydrolase | H2O + N(2)-acetyl-L-ornithine zwitterion ⇌ L-ornithinium(1+) + acetate | intracellular | 3.5.1.14, 3.5.1.16 | Bmur_2118 or Bmur_0538 or Bmur_1559 or MetaCyc_GHIV_1991_MONOMER | -
N2-Acetyl-L-ornithine:L-glutamate N-acetyltransferase | L-ornithinium(1+) + N-acetyl-L-glutamate(2-) ⇌ N(2)-acetyl-L-ornithine zwitterion + L-glutamate | intracellular | 2.3.1.35 | Bmur_0538 or Bmur_1559 or Bmur_2118 or MetaCyc_GHIV_546_MONOMER | -
acetyl-CoA:L-glutamate N-acetyltransferase | H(+) + CoA + N-acetyl-L-glutamate(2-) ⇌ acetyl-CoA(4-) + L-glutamate | intracellular | 2.1.4.1, 2.3.1.1 | Bmur_0538 or Bmur_1559 or MetaCyc_GHIV_546_MONOMER or MetaCyc_GHIV_1584_MONOMER | -
L-erythro-4-hydroxyglutamate:2-oxoglutarate aminotransferase | 2-oxoglutarate + 4-hydroxy-L-glutamate(1-) ⇌ L-glutamate + D-4-hydroxy-2-oxoglutarate | intracellular | 2.6.1.1, 2.6.1.23 | Bmur_0519 or Bmur_2610 | -
D-4-Hydroxy-2-oxoglutarate glyoxylate-lyase | pyruvate + glyoxylate ⇌ D-4-hydroxy-2-oxoglutarate | intracellular | 4.1.1.3, 4.1.2.14, 4.1.3.16 | Bmur_0062 or Bmur_0064 or Bmur_2036 | -
D-Aspartate:2-oxoglutarate aminotransferase | 4-hydroxy-L-glutamate(1-) + oxaloacetate ⇌ D-4-hydroxy-2-oxoglutarate + D-aspartate(1-) | intracellular | 2.6.1.21 | Bmur_0519 or Bmur_2610 | -
ATP:L-glutamate 5-phosphotransferase | ATP + L-glutamate ⇌ L-gamma-glutamyl phosphate(2-) + ADP | intracellular | 2.7.2.11 | Bmur_0456 or MetaCyc_GHIV_463_MONOMER | -
L-glutamate-5-semialdehyde:NADP+ 5-oxidoreductase (phosphorylating) | H(+) + L-gamma-glutamyl phosphate(2-) + NADPH ⇌ L-glutamic 5-semialdehyde zwitterion + NADP(+) + phosphate | intracellular | 1.2.1.41 | Bmur_0557 or MetaCyc_GHIV_565_MONOMER | -
R03314 | H(+) + H2O + (S)-1-pyrroline-5-carboxylate ⇌ L-glutamic 5-semialdehyde zwitterion | intracellular | - | - | -
N-(omega)-Hydroxyarginine,NADPH:oxygen oxidoreductase (nitric-oxide-forming) | H(+) + 2 H2O + 2 L-citrulline zwitterion + 2 nitric oxide + NADP(+) ⇌ 2 H(+) + 2 N(omega)-hydroxyarginine + 2 dioxygen + NADPH | intracellular | 1.14.13.165, 1.14.13.39 | MetaCyc_GHIV_217_MONOMER or MetaCyc_GHIV_362_MONOMER or MetaCyc_GHIV_538_MONOMER or MetaCyc_GHIV_2061_MONOMER | -
L-Arginine,NADPH:oxygen oxidoreductase (N-(omega)-hydroxyarginine-forming) | H(+) + dioxygen + NADPH + L-argininium(1+) ⇌ H(+) + N(omega)-hydroxyarginine + H2O + NADP(+) | intracellular | 1.14.13.165, 1.14.13.39 | MetaCyc_GHIV_217_MONOMER or MetaCyc_GHIV_362_MONOMER or MetaCyc_GHIV_538_MONOMER or MetaCyc_GHIV_2061_MONOMER | -
L-Arginine,NADPH:oxygen oxidoreductase (nitric-oxide-forming) | 4 H2O + 2 L-citrulline zwitterion + 2 nitric oxide + 3 NADP(+) ⇌ H(+) + 4 dioxygen + 3 NADPH + 2 L-argininium(1+) | intracellular | 1.14.13.165, 1.14.13.39 | MetaCyc_GHIV_217_MONOMER or MetaCyc_GHIV_362_MONOMER or MetaCyc_GHIV_538_MONOMER or MetaCyc_GHIV_2061_MONOMER | -
L-arginine carboxy-lyase (agmatine-forming) | H(+) + L-argininium(1+) ⇌ CO(2) + agmatinium(2+) | intracellular | 4.1.1.19 | MetaCyc_GHIV_2837_MONOMER | -
Agmatine amidinohydrolase | H2O + agmatinium(2+) ⇌ urea + putrescine | intracellular | 3.5.3.11 | Bmur_2793 or MetaCyc_GHIV_2835_MONOMER | -
S-adenosylmethioninamine:putrescine 3-aminopropyltransferase | H(+) + spermidine(3+) + 5'-S-methyl-5'-thioadenosine ⇌ putrescine + S-adenosylmethioninaminium | intracellular | 2.5.1.16 | Bmur_2794 or MetaCyc_GHIV_2836_MONOMER | -
S-adenosyl-L-methionine carboxy-lyase [(5-deoxy-5-adenosyl)(3-aminopropyl)methylsulfonium-forming] | H(+) + S-adenosyl-L-methionine ⇌ CO(2) + S-adenosylmethioninaminium | intracellular | 4.1.1.50 | Bmur_2796 or MetaCyc_GHIV_2838_MONOMER | -
S-adenosylmethioninamine:spermidine 3-aminopropyltransferase | H(+) + 5'-S-methyl-5'-thioadenosine + spermine(4+) ⇌ spermidine(3+) + S-adenosylmethioninaminium | intracellular | 2.5.1.16, 2.5.1.22 | Bmur_2794 | -
ATP:carbamate phosphotransferase | 2 H(+) + carbamoyl phosphate(2-) + ADP ⇌ CO(2) + NH4(+) + ATP | intracellular | 2.7.2.2 | Bmur_2650 or MetaCyc_GHIV_2691_MONOMER | -
Carbon-dioxide:ammonia ligase (ADP-forming,carbamate-phosphorylating) | 3 H(+) + carbamoyl phosphate(2-) + 2 ADP + phosphate ⇌ CO(2) + NH4(+) + H2O + 2 ATP | intracellular | 6.3.4.16 | Bmur_2650 or MetaCyc_GHIV_2520_MONOMER or MetaCyc_GHIV_2521_MONOMER | -
L-glutamate:NAD+ oxidoreductase (deaminating) | H2O + NAD(+) + L-glutamate ⇌ H(+) + NADH(2-) + NH4(+) + 2-oxoglutarate | intracellular | 1.4.1.2, 1.4.1.3, 1.4.1.4 | Bmur_2782 or Bmur_0519 or Bmur_0820 or Bmur_2610 | -
N4-Acetylaminobutanal:NAD+ oxidoreductase | 2 H(+) + NADH(2-) + 4-acetamidobutanoate ⇌ 4-acetamidobutanal + H2O + NAD(+) | intracellular | 1.2.1.3 | Bmur_2688 or MetaCyc_GHIV_2730_MONOMER | -
N-succinyl-L-glutamate 5-semialdehyde:NAD+ oxidoreductase | 2 H(+) + NADH(2-) + N-(3-carboxylatopropanoyl)-L-glutamate(3-) ⇌ N-succinyl-L-glutamic 5-semialdehyde(2-) + H2O + NAD(+) | intracellular | 1.2.1.71 | MetaCyc_GHIV_2730_MONOMER | -
L-Glutamine amidohydrolase | H2O + L-glutamine zwitterion ⇌ NH4(+) + L-glutamate | intracellular | 1.4.1.13, 1.4.7.1, 3.5.1.2, 3.5.1.38, 4.3.3.6, 6.3.5.4, 6.3.5.5 | Bmur_0085 or MetaCyc_GHIV_833_MONOMER or MetaCyc_GHIV_2520_MONOMER or MetaCyc_GHIV_2521_MONOMER | -
N-acetyl-L-citrulline amidohydrolase | H2O + N-acetyl-L-citrullinate ⇌ L-citrulline zwitterion + acetate | intracellular | 3.5.1.16, 3.5.1.- | Bmur_2118 | -
L-proline:(acceptor) oxidoreductase | H(+) + AH2 + (S)-1-pyrroline-5-carboxylate ⇌ L-proline + an oxidized electron acceptor | intracellular | 1.5.99.8 | Bmur_0459 | -
ATP:N-acetyl-L-glutamate 5-phosphotransferase | ATP + N-acetyl-L-glutamate(2-) ⇌ N-acetyl-L-gamma-glutamyl phosphate(3-) + ADP | intracellular | 2.7.2.8 | Bmur_0539 or MetaCyc_GHIV_547_MONOMER | -
5-Aminopentanoate:lipoate oxidoreductase (cyclizing) | lipoate + 5-aminopentanoate ⇌ dihydrolipoate + D-proline zwitterion | intracellular | 1.21.4.1, 1.4.1.12 | MetaCyc_GHIV_2767_MONOMER or MetaCyc_GHIV_2768_MONOMER | -